Phenylpropanoid biosynthesis in an organism or community that the file does not name
Subsystem of FNEF8-bin_6_1 (celawson87/reverseEcology), a genome-scale metabolic model of an organism or community that the file does not name. It holds 4 reactions and 1 gene.
The model file names no subsystems; reactions are grouped by the subsystem or pathway that their identifiers have in BiGG, VMH, KEGG or MetaCyc, so a group may be only a fragment of its pathway.

- H2O + NAD + Sinapaldehyde ⇌ NADH + 2 H+ + Sinapate in the cytosol. sinapoyl aldehyde:NAD oxidoreductase (EC 1.2.1.68), encoded by FNEF8-bin_6_._genome_._CDS_._2636.
- H2O + NADP + Sinapaldehyde ⇌ NADPH + 2 H+ + Sinapate in the cytosol. sinapoyl aldehyde:NADP oxidoreductase (EC 1.2.1.68), encoded by FNEF8-bin_6_._genome_._CDS_._2636.
- H2O + NAD + Ferulaldehyde ⇌ NADH + 2 H+ + Ferulate in the cytosol. Coniferyl aldehyde:NAD oxidoreductase (EC 1.2.1.68), encoded by FNEF8-bin_6_._genome_._CDS_._2636.
- H2O + NADP + Ferulaldehyde ⇌ NADPH + 2 H+ + Ferulate in the cytosol. Coniferyl aldehyde:NADP oxidoreductase (EC 1.2.1.68), encoded by FNEF8-bin_6_._genome_._CDS_._2636.